Pathway: Metabolic pathways - Onthophagus taurus (bull-headed dung beetle) (part 7 of 9)
KEGG pathway otu01100
Organism: Onthophagus taurus (bull-headed dung beetle) (Eukaryotes > Animals > Insects > Coleoptera)
The steps and any description are KEGG's general ones. This genome's genes are matched to them by orthology.

[Further reactions]
  2-Polyprenyl-3-methyl-6-methoxy-1,4-benzoquinone <=> 2-Polyprenyl-3-methyl-5-hydroxy-6-methoxy-1,4-benzoquinone. 2-Polyprenyl-3-methyl-6-methoxy-1,4-benzoquinone + Reduced acceptor + Oxygen <=> 2-Polyprenyl-3-methyl-5-hydroxy-6-methoxy-1,4-benzoquinone + Acceptor + H2O (R08775, EC 1.14.13.-). Catalysed by 3-demethoxyubiquinol 3-hydroxylase: Coq7.
  L-Homocysteine <=> L-Methionine. S-Methyl-L-methionine + L-Homocysteine <=> 2 L-Methionine (R11063, EC 2.1.1.10). Catalysed by homocysteine S-methyltransferase: 111427704, 111427705.
  Sucrose <=> D-Glucose + D-Fructose. Sucrose + H2O <=> D-Fructose + D-Glucose (R00801, EC 3.2.1.20). Catalysed by alpha-glucosidase: 111424202, 111424254; lysosomal alpha-glucosidase: 111419039; neutral alpha-glucosidase C: 111417730, 111420710.
  alpha,alpha-Trehalose <=> D-Glucose. alpha,alpha-Trehalose + H2O <=> 2 D-Glucose (R00010, EC 3.2.1.28). Catalysed by alpha,alpha-trehalase: 111414187, 111422065, 111422647, 111422649, 111423447, 111427082, 111427083.
  UDP-glucose <=> alpha,alpha'-Trehalose 6-phosphate. UDP-glucose + alpha-D-Glucose 6-phosphate <=> UDP + alpha,alpha'-Trehalose 6-phosphate (R02737, EC 2.4.1.15). Catalysed by trehalose 6-phosphate synthase/phosphatase: Tps1 (111424116).
  alpha,alpha'-Trehalose 6-phosphate <=> alpha,alpha-Trehalose. alpha,alpha'-Trehalose 6-phosphate + H2O <=> alpha,alpha-Trehalose + Orthophosphate (R02778, EC 3.1.3.12). Catalysed by trehalose 6-phosphate synthase/phosphatase: Tps1.
  UDP-glucuronate <=> D-Glucuronate. UDP-glucuronate + H2O <=> UDP + D-Glucuronate (R08615, EC 2.4.1.17). Catalysed by glucuronosyltransferase: 111414256, 111414926, 111416044, 111416174, 111416175, 111416176, 111418247, 111418248, 111418249, 111418251, 111419485, 111419813, 111419822, 111419831, 111419906, 111419923, 111420121, 111420122, 111424190, 111424203, 111424218, 111424221, 111424230, 139430519, 139431707, 139431708.
  D-Glucuronolactone <=> D-Glucarate. D-Glucuronolactone + NAD+ + 2 H2O <=> D-Glucarate + NADH + H+ (R02957, EC 1.2.1.3). Catalysed by aldehyde dehydrogenase (NAD+): 111413352, 111416185, 111416186, 111416410, 111420146, 111422296; aldehyde dehydrogenase family 7 member A1: Aldh7A1.
  L-Arabitol <=> L-Arabinose. L-Arabitol + NAD+ <=> L-Arabinose + NADH + H+ (R01758, EC 1.1.1.21). Catalysed by aldehyde reductase: 111419681, 111425069, 111426638.
  L-Arabitol <=> L-Arabinose. L-Arabitol + NADP+ <=> L-Arabinose + NADPH + H+ (R01759, EC 1.1.1.21). Catalysed by aldehyde reductase: 111419681, 111425069, 111426638.
  (GlcNAc)3 (Man)3 (Asn)1 <=> (GlcNAc)3 (LFuc)1 (Man)3 (Asn)1. GDP-L-fucose + G00014 <=> GDP + G10770 (R09319, EC 2.4.1.68). Catalysed by glycoprotein 6-alpha-L-fucosyltransferase: FucT6.
  (Gal)1 (GlcNAc)3 (LFuc)1 (Man)3 (Asn)1 <=> (Gal)1 (GlcNAc)2 (LFuc)1 (Man)3 (Asn)1. G13057 + H2O <=> N-Acetyl-D-glucosamine + G13058 (R09323, EC 3.2.1.52). Catalysed by hexosaminidase: 111414652, 111423498, 111427117.
  (GlcNAc)3 (LFuc)1 (Man)3 (Asn)1 <=> (GlcNAc)3 (LFuc)2 (Man)3. GDP-L-fucose + G10770 <=> GDP + G05477 (R11318, EC 2.4.1.214). Catalysed by glycoprotein 3-alpha-L-fucosyltransferase: 111424370.
  (GlcNAc)3 (LFuc)2 (Man)3 <=> (GlcNAc)2 (LFuc)2 (Man)3 (Asn)1. G05477 + H2O <=> G10920 + N-Acetyl-D-glucosamine (R11317, EC 3.2.1.52). Catalysed by beta-hexosaminidase Fdl: Fdl (111422891).
  (GlcNAc)4 (Man)3 (Xyl)1 (Asn)1 <=> (GlcNAc)4 (LFuc)1 (Man)3 (Xyl)1 (Asn)1. GDP-L-fucose + G00179 <=> GDP + G13056 (R09318, EC 2.4.1.214). Catalysed by glycoprotein 3-alpha-L-fucosyltransferase: 111424370.
  Indole-3-acetaldehyde <=> Indole-3-acetate. Indole-3-acetaldehyde + NAD+ + H2O <=> Indole-3-acetate + NADH + H+ (R02678, EC 1.2.1.3). Catalysed by aldehyde dehydrogenase (NAD+): 111413352, 111416185, 111416186, 111416410, 111420146, 111422296; aldehyde dehydrogenase family 7 member A1: Aldh7A1.
  3,4-Dihydroxyphenylacetaldehyde <=> 3,4-Dihydroxyphenylacetate. 3,4-Dihydroxyphenylacetaldehyde + NAD+ + H2O <=> 3,4-Dihydroxyphenylacetate + NADH + H+ (R03300, EC 1.2.1.5). Catalysed by aldehyde dehydrogenase (NAD(P)+): 111426280.
  3,4-Dihydroxyphenylacetaldehyde <=> 3,4-Dihydroxyphenylacetate. 3,4-Dihydroxyphenylacetaldehyde + NADP+ + H2O <=> 3,4-Dihydroxyphenylacetate + NADPH + H+ (R03302, EC 1.2.1.5). Catalysed by aldehyde dehydrogenase (NAD(P)+): 111426280.
  Formylanthranilate <=> Anthranilate. Formylanthranilate + H2O <=> Formate + Anthranilate (R00988, EC 3.5.1.9). Catalysed by arylformamidase: 111428333.
  L-Kynurenine <=> 4-(2-Aminophenyl)-2,4-dioxobutanoate. L-Kynurenine + 2-Oxoglutarate <=> 4-(2-Aminophenyl)-2,4-dioxobutanoate + L-Glutamate (R01956, EC 2.6.1.7). Catalysed by kynurenine---oxoglutarate transaminase / cysteine-S-conjugate beta-lyase / glutamine---phenylpyruvate transaminase: 111422860, Kyat; kynurenine/2-aminoadipate aminotransferase: 111425370.
  3-Hydroxyanthranilate <=> Cinnavalininate. 2 3-Hydroxyanthranilate + 4 Oxygen <=> Cinnavalininate + 2 Superoxide + 2 Hydrogen peroxide + 2 H+ (R02670, EC 1.11.1.6). Catalysed by catalase: 111420431, Cat.
  Nicotinate D-ribonucleotide <=> Nicotinate. Nicotinate D-ribonucleotide + Diphosphate + ADP + Orthophosphate <=> Nicotinate + 5-Phospho-alpha-D-ribose 1-diphosphate + ATP + H2O + H+ (R01724, EC 6.3.4.21). Catalysed by nicotinate phosphoribosyltransferase: 111414131, Naprt (111414159).
  Nicotinate D-ribonucleotide <=> Nicotinate D-ribonucleoside. Nicotinate D-ribonucleotide + H2O <=> Nicotinate D-ribonucleoside + Orthophosphate (R03346, EC 3.1.3.5). Catalysed by 5'-nucleotidase: 111419375, Nt5b; 5'-nucleotidase: 111413964, 111413967, 111419554, 111421459, 111421670, 111421672, 111422610, 111423281, 111426089, 111426126, 111426583, 111429359, 139429133, 139429711, 139429753.
  Nicotinate D-ribonucleoside <=> Nicotinate. Nicotinate D-ribonucleoside + Orthophosphate <=> Nicotinate + alpha-D-Ribose 1-phosphate + H+ (R02295, EC 2.4.2.1). Catalysed by purine-nucleoside phosphorylase: 111415531, 111415537, 111422642.
  Nicotinate D-ribonucleotide <=> Nicotinate D-ribonucleoside. Nicotinate D-ribonucleotide + ADP <=> Nicotinate D-ribonucleoside + ATP (R03347, EC 2.7.1.173). Catalysed by nicotinamide/nicotinate riboside kinase: 111416361.
  NAD+ <=> Nicotinamide. NAD+ + H2O <=> Nicotinamide + ADP-ribose (R00102, EC 3.2.2.6). Catalysed by NAD(+) hydrolase SARM1: Sarm (111426038).
  NAD+ <=> NADP+. ATP + NAD+ <=> ADP + NADP+ (R00104, EC 2.7.1.23). Catalysed by NAD+ kinase: Nadk2 (111420796), 111426534.
  NAD+ <=> Nicotinamide. NAD+ + Histone N6-acetyl-L-lysine + H2O <=> Nicotinamide + Histone-L-lysine + O-Acetyl-ADP-ribose + H+ (R10633, EC 2.3.1.286). Catalysed by NAD-dependent protein deacetylase sirtuin 1: Sirt1 (111418194); NAD-dependent protein deacetylase sirtuin 2: Sirt2 (111415246); NAD-dependent protein deacetylase/lipoamidase sirtuin 4: Sirt4 (111415697); NAD-dependent protein deacetylase sirtuin 5: 111423152; NAD-dependent protein deacetylase sirtuin 7: Sirt7 (111422265).
  NAD+ <=> Nicotinamide. NAD+ + Protein N6-acetyl-L-lysine + H2O <=> Nicotinamide + Protein lysine + O-Acetyl-ADP-ribose + H+ (R10634, EC 2.3.1.286). Catalysed by NAD-dependent protein deacetylase sirtuin 1: Sirt1; NAD-dependent protein deacetylase sirtuin 2: Sirt2; NAD-dependent protein deacetylase/lipoamidase sirtuin 4: Sirt4; NAD-dependent protein deacetylase sirtuin 5: 111423152; NAD-dependent protein deacetylase sirtuin 7: Sirt7.
  NAD+ <=> NADP+. NADPH + NAD+ + H+ <=> NADP+ + NADH + H+ (R13176, EC 7.1.1.1). Catalysed by proton-translocating NAD(P)+ transhydrogenase: 111414060.
  dGDP <=> dGTP. dGTP + Pyruvate <=> dGDP + Phosphoenolpyruvate (R01858, EC 2.7.1.40). Catalysed by pyruvate kinase: 111417518, 111417519, 111417520, 111421510.
  dGDP <=> dGMP. ATP + dGMP <=> ADP + dGDP (R02090, EC 2.7.4.8). Catalysed by guanylate kinase: 111414882.
  dCDP <=> dCMP. ATP + dCMP <=> ADP + dCDP (R01665, EC 2.7.4.14). Catalysed by UMP-CMP kinase: Dak1; UMP-CMP kinase 2, mitochondrial: 111417483.
  Links Enzyme N6-(lipoyl)lysine + 4-Methyl-2-oxopentanoate and [Dihydrolipoyllysine-residue (2-methylpropanoyl)transferase] S-(3-methylbutanoyl)dihydrolipoyllysine. 4-Methyl-2-oxopentanoate + Enzyme N6-(lipoyl)lysine <=> [Dihydrolipoyllysine-residue (2-methylpropanoyl)transferase] S-(3-methylbutanoyl)dihydrolipoyllysine + CO2 (R01702, EC 1.2.4.4). Catalysed by 2-oxoisovalerate dehydrogenase E1 component subunit alpha: BckdhA; 2-oxoisovalerate dehydrogenase E1 component subunit beta: BckdhB.
  L-Arginine <=> N(omega)-Hydroxyarginine. L-Arginine + Oxygen + NADPH + H+ <=> N(omega)-Hydroxyarginine + NADP+ + H2O (R00558, EC 1.14.13.39). Catalysed by nitric-oxide synthase, brain: Nos (111427474).
  N(omega)-Hydroxyarginine <=> Nitric oxide. NADPH + 2 N(omega)-Hydroxyarginine + 2 Oxygen + H+ <=> NADP+ + 2 Nitric oxide + 2 L-Citrulline + 2 H2O (R00111, EC 1.14.13.39). Catalysed by nitric-oxide synthase, brain: Nos.
  4-Aminobutanoate <=> Homocarnosine. Homocarnosine + H2O <=> 4-Aminobutanoate + L-Histidine (R01992, EC 3.4.13.18). Catalysed by cytosolic nonspecific dipeptidase: 111413998, Cndp2.
  D-Arginine <=> 5-Guanidino-2-oxopentanoate. D-Arginine + H2O + Oxygen <=> 5-Guanidino-2-oxopentanoate + Ammonia + Hydrogen peroxide (R02923, EC 1.4.3.3). Catalysed by D-amino-acid oxidase: 111419311, 111419326.
  L-Citrulline <=> L-Arginine. 2 L-Arginine + 4 Oxygen + 3 NADPH + 3 H+ <=> 2 Nitric oxide + 2 L-Citrulline + 3 NADP+ + 4 H2O (R00557, EC 1.14.13.39). Catalysed by nitric-oxide synthase, brain: Nos.
  Pyridoxal phosphate <=> Pyridoxamine phosphate. Pyridoxamine phosphate + H2O + Oxygen <=> Pyridoxal phosphate + Ammonia + Hydrogen peroxide (R00277, EC 1.4.3.5). Catalysed by pyridoxamine 5'-phosphate oxidase: 111415566, 111415567, 111419908, 111425916.
  Pyridoxamine phosphate <=> Pyridoxamine. ATP + Pyridoxamine <=> ADP + Pyridoxamine phosphate (R02493, EC 2.7.1.35). Catalysed by pyridoxine kinase: Pdxk.
  Pyridoxamine phosphate <=> Pyridoxamine. Pyridoxamine + Orthophosphate <=> Pyridoxamine phosphate + H2O (R02494, EC 3.1.3.74). Catalysed by pyridoxal phosphate phosphatase PHOSPHO2: 111428071.
  D-Glucono-1,5-lactone <=> D-Glucose. D-Glucose + Quinone <=> D-Glucono-1,5-lactone + Hydroquinone (R00305, EC 1.1.5.9). Catalysed by glucose 1-dehydrogenase (FAD, quinone): Gld (111415468), 111417569.
  Tryptamine <=> Indole-3-acetaldehyde. Tryptamine + H2O + Oxygen <=> Indole-3-acetaldehyde + Ammonia + Hydrogen peroxide (R02173, EC 1.4.3.4). Catalysed by monoamine oxidase: shps.
  Androstenedione <=> 5alpha-Androstane-3,17-dione. 5alpha-Androstane-3,17-dione + NADP+ <=> Androstenedione + NADPH + H+ (R10242, EC 1.3.1.22). Catalysed by 3-oxo-5-alpha-steroid 4-dehydrogenase 3 / polyprenol reductase: 111413171.
  Androsterone <=> Androsterone glucuronide. Androsterone + UDP-glucuronate <=> Androsterone glucuronide + UDP (R02478, EC 2.4.1.17). Catalysed by glucuronosyltransferase: 111414256, 111414926, 111416044, 111416174, 111416175, 111416176, 111418247, 111418248, 111418249, 111418251, 111419485, 111419813, 111419822, 111419831, 111419906, 111419923, 111420121, 111420122, 111424190, 111424203, 111424218, 111424221, 111424230, 139430519, 139431707, 139431708.
  Estrone <=> Estradiol-17beta. Estradiol-17beta + NAD+ <=> Estrone + NADH + H+ (R02352, EC 1.1.1.62). Catalysed by 17beta-estradiol 17-dehydrogenase / very-long-chain 3-oxoacyl-CoA reductase: spidey (111425324); 17beta-estradiol 17-dehydrogenase / 3alpha(17beta)-hydroxysteroid dehydrogenase (NAD+) / 3-oxoacyl-[acyl-carrier protein] reductase alpha subunit: 111418238.
  Estriol <=> 16alpha-Hydroxyestrone. Estriol + NAD+ <=> 16alpha-Hydroxyestrone + NADH + H+ (R04681, EC 1.1.1.62). Catalysed by 17beta-estradiol 17-dehydrogenase / very-long-chain 3-oxoacyl-CoA reductase: spidey; 17beta-estradiol 17-dehydrogenase / 3alpha(17beta)-hydroxysteroid dehydrogenase (NAD+) / 3-oxoacyl-[acyl-carrier protein] reductase alpha subunit: 111418238.
  Estriol <=> 16alpha-Hydroxyestrone. Estriol + NADP+ <=> 16alpha-Hydroxyestrone + NADPH + H+ (R04682, EC 1.1.1.62). Catalysed by 17beta-estradiol 17-dehydrogenase / very-long-chain 3-oxoacyl-CoA reductase: spidey; 17beta-estradiol 17-dehydrogenase / 3alpha(17beta)-hydroxysteroid dehydrogenase (NAD+) / 3-oxoacyl-[acyl-carrier protein] reductase alpha subunit: 111418238.
  Estrone <=> Estradiol-17beta. Estradiol-17beta + NADP+ <=> Estrone + NADPH + H+ (R02353, EC 1.1.1.62). Catalysed by 17beta-estradiol 17-dehydrogenase / very-long-chain 3-oxoacyl-CoA reductase: spidey; 17beta-estradiol 17-dehydrogenase / 3alpha(17beta)-hydroxysteroid dehydrogenase (NAD+) / 3-oxoacyl-[acyl-carrier protein] reductase alpha subunit: 111418238.
  Estrone <=> 16alpha-Hydroxyestrone. Estrone + H+ + Oxygen + NADPH <=> 16alpha-Hydroxyestrone + NADP+ + H2O (R02356, EC 1.14.14.1). Catalysed by cytochrome P450 family 3 subfamily A: 111428189, 111428677, 139431449.
  Thymidine <=> dTMP. ATP + Thymidine <=> ADP + dTMP (R01567, EC 2.7.1.145). Catalysed by deoxynucleoside kinase: 111416219, 111424509, 111429051.
  Thymidine <=> dTMP. dTMP + H2O <=> Thymidine + Orthophosphate (R01569, EC 3.1.3.5, 3.1.3.89). Catalysed by 5'-nucleotidase: 111419375, Nt5b; 5'-deoxynucleotidase: 111422809; 5'-nucleotidase: 111413964, 111413967, 111419554, 111421459, 111421670, 111421672, 111422610, 111423281, 111426089, 111426126, 111426583, 111429359, 139429133, 139429711, 139429753.
  Biotin <=> Biotinyl-5'-AMP. ATP + Biotin <=> Diphosphate + Biotinyl-5'-AMP (R01074, EC 6.3.4.10, 6.3.4.11, 6.3.4.15, 6.3.4.9). Catalysed by biotin---protein ligase: Hcs (111419464).
  Biotinyl-5'-AMP <=> Holo-[carboxylase]. Biotinyl-5'-AMP + Apo-[carboxylase] <=> AMP + Holo-[carboxylase] (R05145, EC 6.3.4.10, 6.3.4.11, 6.3.4.15, 6.3.4.9). Catalysed by biotin---protein ligase: Hcs.
  HCO3- <=> CO2. HCO3- + H+ <=> CO2 + H2O (R10092, EC 4.2.1.1). Catalysed by carbonic anhydrase: CAH3 (111416983), 111419005, 111420592, 111420593, 111421606, 111421920, 111426065, 111429453; carbonic anhydrase: CAHbeta (111424405); carbonic anhydrase 2: 111417003, 111420842, 111422331, 111429452; carbonic anhydrase 4: 111415231, 111429111.
  Maltose <=> D-Glucose. Maltose + H2O <=> 2 D-Glucose (R00028, EC 3.2.1.20). Catalysed by alpha-glucosidase: 111424202, 111424254; lysosomal alpha-glucosidase: 111419039; neutral alpha-glucosidase C: 111417730, 111420710.
  S-Adenosyl-L-homocysteine <=> S-Adenosyl-L-methionine. S-Adenosyl-L-methionine + Glycine <=> S-Adenosyl-L-homocysteine + Sarcosine (R00367, EC 2.1.1.20). Catalysed by glycine N-methyltransferase: Gnmt (111414017).
  6-Pyruvoyltetrahydropterin <=> 6-Lactoyl-5,6,7,8-tetrahydropterin. 6-Lactoyl-5,6,7,8-tetrahydropterin + NADP+ <=> 6-Pyruvoyltetrahydropterin + NADPH + H+ (R04285, EC 1.1.1.184, 1.1.1.21). Catalysed by aldehyde reductase: 111419681, 111425069, 111426638; carbonyl reductase 1: 111422276, 111424546.
  6-Lactoyl-5,6,7,8-tetrahydropterin <=> Tetrahydrobiopterin. Tetrahydrobiopterin + NADP+ <=> 6-Lactoyl-5,6,7,8-tetrahydropterin + NADPH + H+ (R01813, EC 1.1.1.153). Catalysed by sepiapterin reductase: Sptr.
  Tetrahydrobiopterin <=> Dihydrobiopterin. Dihydrobiopterin + NADH + H+ <=> Tetrahydrobiopterin + NAD+ (R01793, EC 1.5.1.34). Catalysed by dihydropteridine reductase: 111419989, Dhpr (111425437).
  7,8-Dihydrobiopterin <=> Sepiapterin. 7,8-Dihydrobiopterin + NADP+ <=> Sepiapterin + NADPH + H+ (R02975, EC 1.1.1.153, 1.1.1.184). Catalysed by sepiapterin reductase: Sptr; carbonyl reductase 1: 111422276, 111424546.
  Tetrahydrobiopterin <=> Dihydrobiopterin. Dihydrobiopterin + NADPH + H+ <=> Tetrahydrobiopterin + NADP+ (R01794, EC 1.5.1.34). Catalysed by dihydropteridine reductase: 111419989, Dhpr.
  Tetrahydrobiopterin <=> 4a-Hydroxytetrahydrobiopterin. L-Phenylalanine + Tetrahydrobiopterin + Oxygen <=> L-Tyrosine + 4a-Hydroxytetrahydrobiopterin (R07211, EC 1.14.16.1). Catalysed by phenylalanine-4-hydroxylase: Hn.
  4a-Hydroxytetrahydrobiopterin <=> Dihydrobiopterin. 4a-Hydroxytetrahydrobiopterin <=> Dihydrobiopterin + H2O (R04734, EC 4.2.1.96). Catalysed by 4a-hydroxytetrahydrobiopterin dehydratase: Pcd (111424487).
  Tetrahydrobiopterin <=> 4a-Hydroxytetrahydrobiopterin. L-Tyrosine + Tetrahydrobiopterin + Oxygen <=> 3,4-Dihydroxy-L-phenylalanine + 4a-Hydroxytetrahydrobiopterin (R07212, EC 1.14.16.2). Catalysed by tyrosine 3-monooxygenase: ple.
  Tetrahydrobiopterin <=> 4a-Hydroxytetrahydrobiopterin. L-Tryptophan + Tetrahydrobiopterin + Oxygen <=> 5-Hydroxy-L-tryptophan + 4a-Hydroxytetrahydrobiopterin (R07213, EC 1.14.16.4). Catalysed by tryptophan 5-monooxygenase: Trhn.
  Tetrahydrobiopterin <=> 6-(1'-Hydroxy-2'-oxopropyl)-tetrahydropterin. Tetrahydrobiopterin + NADP+ <=> 6-(1'-Hydroxy-2'-oxopropyl)-tetrahydropterin + NADPH + H+ (R11764, EC 1.1.1.21). Catalysed by aldehyde reductase: 111419681, 111425069, 111426638.
  6-(1'-Hydroxy-2'-oxopropyl)-tetrahydropterin <=> 6-Pyruvoyltetrahydropterin. 6-(1'-Hydroxy-2'-oxopropyl)-tetrahydropterin + NADP+ <=> 6-Pyruvoyltetrahydropterin + NADPH + H+ (R11763, EC 1.1.1.153). Catalysed by sepiapterin reductase: Sptr.
  Tetrahydrobiopterin <=> 7,8-Dihydrobiopterin. Tetrahydrobiopterin + NADP+ <=> 7,8-Dihydrobiopterin + NADPH + H+ (R11765, EC 1.5.1.3). Catalysed by dihydrofolate reductase: Dhfr.
  N-Acetylneuraminate <=> N-Acetyl-D-mannosamine. N-Acetylneuraminate <=> N-Acetyl-D-mannosamine + Pyruvate (R01811, EC 4.1.3.3). Catalysed by N-acetylneuraminate lyase: 111423913.
  Tyramine <=> 4-Hydroxyphenylacetaldehyde. Tyramine + H2O + Oxygen <=> 4-Hydroxyphenylacetaldehyde + Ammonia + Hydrogen peroxide (R02382, EC 1.4.3.4). Catalysed by monoamine oxidase: shps.
  Very-long-chain acyl-CoA <=> Very-long-chain trans-2,3-dehydroacyl-CoA. Very-long-chain acyl-CoA + NADP+ <=> Very-long-chain trans-2,3-dehydroacyl-CoA + NADPH + H+ (R10828, EC 1.3.1.93). Catalysed by very-long-chain enoyl-CoA reductase: Sc2 (111421540).
  Sphinganine <=> Sphinganine 1-phosphate. ATP + Sphinganine <=> ADP + Sphinganine 1-phosphate (R02976, EC 2.7.1.91). Catalysed by sphingosine kinase: Sk2.
  Ethanolamine phosphate <=> Acetaldehyde. Ethanolamine phosphate + H2O <=> Acetaldehyde + Ammonia + Orthophosphate (R00748, EC 4.2.3.2). Catalysed by ethanolamine-phosphate phospho-lyase: 111420681.
  Sphinganine <=> Dihydroceramide. Dihydroceramide + H2O <=> Fatty acid + Sphinganine (R06518, EC 3.5.1.23). Catalysed by neutral ceramidase: 111428319.
  Sphinganine <=> Sphinganine 1-phosphate. Sphinganine 1-phosphate + H2O <=> Sphinganine + Orthophosphate (R06520, EC 3.1.3.4). Catalysed by phospholipid phosphatase: 111417557, 111424535; sphingosine-1-phosphate phosphatase 1: 111413484.
  Phytosphingosine <=> Phytoceramide. Phytoceramide + H2O <=> Fatty acid + Phytosphingosine (R06528, EC 3.5.1.23). Catalysed by neutral ceramidase: 111428319.
  N-Acylsphingosine <=> Ceramide 1-phosphate. ATP + N-Acylsphingosine <=> ADP + Ceramide 1-phosphate (R01495, EC 2.7.1.138). Catalysed by ceramide kinase: Cerk (111425382).
  N-Acylsphingosine <=> Sphingosine. Acyl-CoA + Sphingosine <=> CoA + N-Acylsphingosine (R01496, EC 2.3.1.291). Catalysed by sphingoid base N-palmitoyltransferase: 111416207.
  Sphingosine <=> Sphingosine 1-phosphate. Sphingosine 1-phosphate + H2O <=> Sphingosine + Orthophosphate (R06521, EC 3.1.3.4). Catalysed by phospholipid phosphatase: 111417557, 111424535; sphingosine-1-phosphate phosphatase 1: 111413484.
  N-Acylsphingosine <=> Glucosylceramide. Glucosylceramide + H2O <=> D-Glucose + N-Acylsphingosine (R01498, EC 3.2.1.45). Catalysed by glucosylceramidase: 111422853, 111422899; non-lysosomal glucosylceramidase: 111421386.
  N-Acylsphingosine <=> Sphingomyelin. Sphingomyelin + H2O <=> N-Acylsphingosine + Choline phosphate (R02541, EC 3.1.4.12). Catalysed by sphingomyelin phosphodiesterase: 111413299, 111424176; sphingomyelin phosphodiesterase 2: nSMase (111415423); sphingomyelin phosphodiesterase 4: 111423629.
  N-Acylsphingosine <=> Ceramide 1-phosphate. Ceramide 1-phosphate + H2O <=> N-Acylsphingosine + Orthophosphate (R06522, EC 3.1.3.4). Catalysed by phospholipid phosphatase: 111417557, 111424535; sphingosine-1-phosphate phosphatase 1: 111413484.
  N-Acylsphingosine <=> Sphingomyelin. N-Acylsphingosine + Phosphatidylcholine <=> Sphingomyelin + 1,2-Diacyl-sn-glycerol (R08969, EC 2.7.8.27). Catalysed by sphingomyelin synthase / ceramide phosphoethanolamine synthase / phosphatidylethanolamine phospholipase C: 111427269.
  S-(Hydroxymethyl)glutathione <=> S-Formylglutathione. S-(Hydroxymethyl)glutathione + NAD+ <=> S-Formylglutathione + NADH + H+ (R06983, EC 1.1.1.284). Catalysed by S-(hydroxymethyl)glutathione dehydrogenase / alcohol dehydrogenase: Fdh.
  S-Formylglutathione <=> Formate. S-Formylglutathione + H2O <=> Formate + Glutathione (R00527, EC 3.1.2.12). Catalysed by S-formylglutathione hydrolase: 111414700.
  (GlcNAc)2 (Man)5 (Asn)1 <=> (GlcNAc)3 (Man)5 (Asn)1. UDP-N-acetyl-D-glucosamine + G00012 <=> UDP + G00013 (R05983, EC 2.4.1.101). Catalysed by alpha-1,3-mannosyl-glycoprotein beta-1,2-N-acetylglucosaminyltransferase: Mgat1 (111420907).
  (GalNAc)2 (GlcA)1 (S)2 <=> DWA-2. G12336 + H2O <=> DWA-2 + N-Acetylgalactosamine 4-sulfate (R07825, EC 3.2.1.35). Catalysed by hyaluronoglucosaminidase: 111424977.
  Molybdoenzyme molybdenum cofactor <=> Thio-molybdenum cofactor. Molybdoenzyme molybdenum cofactor + L-Cysteine + Reduced acceptor + H+ <=> Thio-molybdenum cofactor + L-Alanine + H2O + Acceptor (R11583, EC 2.8.1.9). Catalysed by molybdenum cofactor sulfurtransferase: mal (111428111).
  Dopamine <=> 3,4-Dihydroxyphenylacetaldehyde. Dopamine + H2O + Oxygen <=> 3,4-Dihydroxyphenylacetaldehyde + Ammonia + Hydrogen peroxide (R04300, EC 1.4.3.4). Catalysed by monoamine oxidase: shps.
  3-Methoxytyramine <=> 3-Methoxy-4-hydroxyphenylacetaldehyde. 3-Methoxytyramine + H2O + Oxygen <=> 3-Methoxy-4-hydroxyphenylacetaldehyde + Hydrogen peroxide + Ammonia (R04890, EC 1.4.3.4). Catalysed by monoamine oxidase: shps.
  3-Methoxy-4-hydroxyphenylacetaldehyde <=> Homovanillate. 3-Methoxy-4-hydroxyphenylacetaldehyde + NAD+ + H2O <=> Homovanillate + NADH + H+ (R04888, EC 1.2.1.5). Catalysed by aldehyde dehydrogenase (NAD(P)+): 111426280.
  3-Methoxy-4-hydroxyphenylacetaldehyde <=> Homovanillate. 3-Methoxy-4-hydroxyphenylacetaldehyde + NADP+ + H2O <=> Homovanillate + NADPH + H+ (R04889, EC 1.2.1.5). Catalysed by aldehyde dehydrogenase (NAD(P)+): 111426280.
  gamma-L-Glutamyl-L-cysteine <=> 5-Oxoproline + L-Cysteine (R02743, EC 4.3.2.9). Catalysed by gamma-glutamylcyclotransferase: 111425266.
  5-Oxoproline <=> L-Glutamate. ATP + 5-Oxoproline + 2 H2O <=> ADP + Orthophosphate + L-Glutamate (R00251, EC 3.5.2.9). Catalysed by 5-oxoprolinase (ATP-hydrolysing): 111422131.
  Propanoate <=> Propanoyl-CoA. ATP + Propanoate + CoA <=> AMP + Diphosphate + Propanoyl-CoA (R00925, EC 6.2.1.1, 6.2.1.17). Catalysed by acetyl-CoA synthetase: AcCoAS; propionyl-CoA synthetase: 111425626.
  D-Tagatose 6-phosphate <=> D-Tagatose 1,6-bisphosphate. D-Tagatose 6-phosphate + ATP <=> D-Tagatose 1,6-bisphosphate + ADP (R03236, EC 2.7.1.11). Catalysed by 6-phosphofructokinase 1: Pfk.
  D-Tagatose 6-phosphate <=> D-Tagatose 1,6-bisphosphate. CTP + D-Tagatose 6-phosphate <=> CDP + D-Tagatose 1,6-bisphosphate (R03237, EC 2.7.1.11). Catalysed by 6-phosphofructokinase 1: Pfk.
  D-Tagatose 6-phosphate <=> D-Tagatose 1,6-bisphosphate. UTP + D-Tagatose 6-phosphate <=> UDP + D-Tagatose 1,6-bisphosphate (R03238, EC 2.7.1.11). Catalysed by 6-phosphofructokinase 1: Pfk.
  D-Tagatose 6-phosphate <=> D-Tagatose 1,6-bisphosphate. ITP + D-Tagatose 6-phosphate <=> IDP + D-Tagatose 1,6-bisphosphate (R03239, EC 2.7.1.11). Catalysed by 6-phosphofructokinase 1: Pfk.
  D-myo-Inositol 1,4,5-trisphosphate <=> 1D-myo-Inositol 1,4-bisphosphate. D-myo-Inositol 1,4,5-trisphosphate + H2O <=> 1D-myo-Inositol 1,4-bisphosphate + Orthophosphate (R03394, EC 3.1.3.56). Catalysed by inositol polyphosphate 5-phosphatase INPP5A: 5PtaseI; inositol polyphosphate 5-phosphatase INPP5J/K: 111427256.
  1D-myo-Inositol 1,4-bisphosphate <=> myo-Inositol 4-phosphate. 1D-myo-Inositol 1,4-bisphosphate + H2O <=> myo-Inositol 4-phosphate + Orthophosphate (R03393, EC 3.1.3.57). Catalysed by inositol polyphosphate 1-phosphatase: Ipp.
  myo-Inositol 4-phosphate <=> myo-Inositol. myo-Inositol 4-phosphate + H2O <=> myo-Inositol + Orthophosphate (R01186, EC 3.1.3.25). Catalysed by myo-inositol-1(or 4)-monophosphatase: 111419111, 111428601.
  D-myo-Inositol 1,4,5-trisphosphate <=> 1D-myo-Inositol 1,3,4,5-tetrakisphosphate. 1D-myo-Inositol 1,3,4,5-tetrakisphosphate + H2O <=> D-myo-Inositol 1,4,5-trisphosphate + Orthophosphate (R03434, EC 3.1.3.62). Catalysed by multiple inositol-polyphosphate phosphatase / 2,3-bisphosphoglycerate 3-phosphatase: 111426658, 111426767.
  1D-myo-Inositol 1,3,4,5-tetrakisphosphate <=> 1D-myo-Inositol 1,3,4-trisphosphate. ATP + 1D-myo-Inositol 1,3,4-trisphosphate <=> ADP + 1D-myo-Inositol 1,3,4,5-tetrakisphosphate (R03428, EC 2.7.1.159). Catalysed by inositol-1,3,4-trisphosphate 5/6-kinase / inositol-tetrakisphosphate 1-kinase: 111415796.
  D-myo-Inositol 1,4,5-trisphosphate <=> 1D-myo-Inositol 1,4,5,6-tetrakisphosphate. ATP + D-myo-Inositol 1,4,5-trisphosphate <=> ADP + 1D-myo-Inositol 1,4,5,6-tetrakisphosphate (R05800, EC 2.7.1.151). Catalysed by inositol-polyphosphate multikinase: Ipk2.
  1D-myo-Inositol 1,4,5,6-tetrakisphosphate <=> 1D-myo-Inositol 1,3,4,5,6-pentakisphosphate. ATP + 1D-myo-Inositol 1,4,5,6-tetrakisphosphate <=> ADP + 1D-myo-Inositol 1,3,4,5,6-pentakisphosphate (R05801, EC 2.7.1.151). Catalysed by inositol-polyphosphate multikinase: Ipk2.
  4-Aminobutyraldehyde <=> 4-Aminobutanoate. 4-Aminobutyraldehyde + NADP+ + H2O <=> 4-Aminobutanoate + NADPH + H+ (R01986, EC 1.2.1.3). Catalysed by aldehyde dehydrogenase (NAD+): 111413352, 111416185, 111416186, 111416410, 111420146, 111422296; aldehyde dehydrogenase family 7 member A1: Aldh7A1.
  4-Aminobutyraldehyde <=> 4-Aminobutanoate. 4-Aminobutyraldehyde + NAD+ + H2O <=> 4-Aminobutanoate + NADH + H+ (R02549, EC 1.2.1.3). Catalysed by aldehyde dehydrogenase (NAD+): 111413352, 111416185, 111416186, 111416410, 111420146, 111422296; aldehyde dehydrogenase family 7 member A1: Aldh7A1.
  Putrescine <=> N-Acetylputrescine. Acetyl-CoA + Putrescine <=> CoA + N-Acetylputrescine (R01154, EC 2.3.1.57). Catalysed by diamine N-acetyltransferase: 111417803.
  Spermidine <=> Spermine. S-Adenosylmethioninamine + Spermidine <=> 5'-Methylthioadenosine + Spermine (R02869, EC 2.5.1.22). Catalysed by spermine synthase: 111413098.
  5-Hydroxy-N-formylkynurenine <=> 5-Hydroxykynurenine. 5-Hydroxy-N-formylkynurenine + H2O <=> 5-Hydroxykynurenine + Formate (R04911, EC 3.5.1.9). Catalysed by arylformamidase: 111428333.
  L-Noradrenaline <=> 3,4-Dihydroxymandelaldehyde. L-Noradrenaline + H2O + Oxygen <=> 3,4-Dihydroxymandelaldehyde + Ammonia + Hydrogen peroxide (R02532, EC 1.4.3.4). Catalysed by monoamine oxidase: shps.
  3,4-Dihydroxymandelaldehyde <=> L-Adrenaline. L-Adrenaline + H2O + Oxygen <=> 3,4-Dihydroxymandelaldehyde + Methylamine + Hydrogen peroxide (R02919, EC 1.4.3.4). Catalysed by monoamine oxidase: shps.
  L-Metanephrine <=> 3-Methoxy-4-hydroxyphenylglycolaldehyde. L-Metanephrine + H2O + Oxygen <=> 3-Methoxy-4-hydroxyphenylglycolaldehyde + Hydrogen peroxide + Methylamine (R04894, EC 1.4.3.4). Catalysed by monoamine oxidase: shps.
  3-Methoxy-4-hydroxyphenylglycolaldehyde <=> 3-Methoxy-4-hydroxymandelate. 3-Methoxy-4-hydroxyphenylglycolaldehyde + NAD+ + H2O <=> 3-Methoxy-4-hydroxymandelate + NADH + H+ (R04891, EC 1.2.1.5). Catalysed by aldehyde dehydrogenase (NAD(P)+): 111426280.
  3-Methoxy-4-hydroxyphenylglycolaldehyde <=> 3-Methoxy-4-hydroxymandelate. 3-Methoxy-4-hydroxyphenylglycolaldehyde + NADP+ + H2O <=> 3-Methoxy-4-hydroxymandelate + NADPH + H+ (R04892, EC 1.2.1.5). Catalysed by aldehyde dehydrogenase (NAD(P)+): 111426280.
  3,4-Dihydroxymandelaldehyde <=> 3,4-Dihydroxyphenylethyleneglycol. 3,4-Dihydroxyphenylethyleneglycol + NAD+ <=> 3,4-Dihydroxymandelaldehyde + NADH + H+ (R04880, EC 1.1.1.1). Catalysed by S-(hydroxymethyl)glutathione dehydrogenase / alcohol dehydrogenase: Fdh.
  3,4-Dihydroxymandelaldehyde <=> 3,4-Dihydroxymandelate. 3,4-Dihydroxymandelaldehyde + NAD+ + H2O <=> 3,4-Dihydroxymandelate + NADH + H+ (R04882, EC 1.2.1.5). Catalysed by aldehyde dehydrogenase (NAD(P)+): 111426280.
  3,4-Dihydroxymandelaldehyde <=> 3,4-Dihydroxymandelate. 3,4-Dihydroxymandelaldehyde + NADP+ + H2O <=> 3,4-Dihydroxymandelate + NADPH + H+ (R04883, EC 1.2.1.5). Catalysed by aldehyde dehydrogenase (NAD(P)+): 111426280.
  L-Normetanephrine <=> 3-Methoxy-4-hydroxyphenylglycolaldehyde. L-Normetanephrine + H2O + Oxygen <=> 3-Methoxy-4-hydroxyphenylglycolaldehyde + Ammonia + Hydrogen peroxide (R04893, EC 1.4.3.4). Catalysed by monoamine oxidase: shps.
  L-Glutamate 5-semialdehyde <=> L-Glutamate. L-Glutamate 5-semialdehyde + NAD+ + H2O <=> L-Glutamate + NADH + H+ (R00245, EC 1.2.1.88). Catalysed by 1-pyrroline-5-carboxylate dehydrogenase: 111423675.
  3'-Phosphoadenylyl sulfate <=> Adenylyl sulfate. 3'-Phosphoadenylyl sulfate + H2O <=> Adenylyl sulfate + Orthophosphate (R00508, EC 3.1.3.7). Catalysed by 3'(2'), 5'-bisphosphate nucleotidase: 111423880; Golgi-resident PAP phosphatase: 111416485.
  D-Galactose <=> Galactitol. D-Galactose + NADH + H+ <=> Galactitol + NAD+ (R01093, EC 1.1.1.21). Catalysed by aldehyde reductase: 111419681, 111425069, 111426638.
  D-Galactose <=> Galactitol. D-Galactose + NADPH + H+ <=> Galactitol + NADP+ (R01095, EC 1.1.1.21). Catalysed by aldehyde reductase: 111419681, 111425069, 111426638.
  1-Alkyl-2-acylglycerol <=> 1-Alkyl-2-acylglycerophosphoethanolamine. CDP-ethanolamine + 1-Alkyl-2-acylglycerol <=> CMP + 1-Alkyl-2-acylglycerophosphoethanolamine (R06364, EC 2.7.8.1). Catalysed by ethanolaminephosphotransferase: 111425452, bbc.
  sn-Glycerol 3-phosphate <=> Glycerone phosphate. sn-Glycerol 3-phosphate + NAD+ <=> Glycerone phosphate + NADH + H+ (R00842, EC 1.1.1.8). Catalysed by glycerol-3-phosphate dehydrogenase (NAD+): Gpdh1 (111428271).
  sn-Glycerol 3-phosphate <=> Glycerol. ATP + Glycerol <=> ADP + sn-Glycerol 3-phosphate (R00847, EC 2.7.1.30). Catalysed by glycerol kinase: 111414976, Gk1 (111415418), 111425752, 111427363, mri (111428540).
  sn-Glycerol 3-phosphate <=> Glycerone phosphate. sn-Glycerol 3-phosphate + FAD <=> Glycerone phosphate + FADH2 (R00848, EC 1.1.5.3). Catalysed by glycerol-3-phosphate dehydrogenase: 111417826.
  Acylglycerone phosphate <=> O-Alkylglycerone phosphate. Acylglycerone phosphate + Long-chain alcohol <=> O-Alkylglycerone phosphate + Long-chain acid anion (R04311, EC 2.5.1.26). Catalysed by alkyldihydroxyacetonephosphate synthase: Agps (111417108).
